AGORA2 Salmonella enterica subsp enterica serovar Stanley str 06 0538: Butanoate metabolism
Organism: Salmonella enterica subsp enterica serovar Stanley str 06 0538
11 reactions and 11 genes.

reaction | equation | compartment | EC | gene rule | PMID
(S)-3-Hydroxybutanoyl-coa[c] 3-epimerase | (S)-3-hydroxybutanoyl-CoA(4-) <=> (R)-3-hydroxybutanoyl-CoA(4-) | cytosol | 5.1.2.3 | (L096_RS0119205 or L096_RS0103345) or (L096_RS0119205 or L096_RS0103345) | -
(R)-3-Hydroxybutanoate:NAD+ oxidoreductase | (R)-3-hydroxybutyrate + NAD+ <=> Acetoacetate + H+ + NADH | cytosol | 1.1.1.30 | L096_RS0117240 | -
Acetyl-CoA:acetoacetyl-CoA transferase, reversible | Acetoacetyl-CoA + Acetate <=> Acetoacetate + Acetyl-CoA | cytosol | 2.8.3.8 | L096_RS0108845 and L096_RS0108845 | -
acetyl-CoA: 4-hydroxybutanoate CoA transferase | 4-Hydroxybutanoate + Acetyl-CoA <=> 4-Hydroxybutyryl-CoA + Acetate | cytosol | 2.8.3.- | L096_RS0116185 | -
Acetyl-CoA:butyrate-CoA transferase, reversible | Acetate + Butanoyl-CoA <=> Acetyl-CoA + Butyrate | cytosol | 2.8.3.8 | L096_RS0108845 and L096_RS0108845 | -
Glutaconyl-1-CoA carboxy-lyase | Glutaconoyl-CoA <=> crotonoyl-CoA(4-) + CO2 | cytosol | - | WP_023203892.1 | -
acyl-CoA dehydrogenase (butanoyl-CoA) | crotonoyl-CoA(4-) + H+ + NADH <=> Butanoyl-CoA + NAD+ | cytosol | 1.3.8.1 | L096_RS0101895 | -
glutaryl-CoA dehydrogenase | FAD + glutaryl-CoA(5-) + H+ => crotonoyl-CoA(4-) + CO2 + FADH2 | cytosol | 1.3.8.6 | - | -
Hydroxymethylglutaryl-CoA lyase | Hydroxymethylglutaryl-CoA => Acetoacetate + Acetyl-CoA | cytosol | 4.1.3.4 | L096_RS0116175 | -
succinate-semialdehyde dehydrogenase (NAD), reversible | H2O + NAD+ + Succinic semialdehyde <=> 2 H+ + NADH + Succinate | cytosol | 1.2.1.16, 1.2.1.24 | L096_RS0122245 or L096_RS0109710 | -
succinate-semialdehyde dehydrogenase (NADP), reversible | H2O + NADP+ + Succinic semialdehyde <=> 2 H+ + NADPH + Succinate | cytosol | 1.2.1.16 | L096_RS0117900 | -

Genes: L096_RS0119205, L096_RS0103345, L096_RS0108845, L096_RS0116185, L096_RS0101895, L096_RS0117240, WP_023203892.1, L096_RS0116175, L096_RS0122245, L096_RS0109710, L096_RS0117900